Histidine metabolism in Erythrobacter litoralis DSM 8509
Subsystem of EMBL GEMs Erythrobacter litoralis DSM 8509, a genome-scale metabolic model of Erythrobacter litoralis DSM 8509. It holds 11 reactions and 13 genes.
The model file names no subsystems; reactions are grouped by the subsystem or pathway that their identifiers have in BiGG, VMH, KEGG or MetaCyc, so a group may be only a fragment of its pathway.

- H2O + N-Formyl-L-glutamate => Formate + L-Glutamate + 2 H+ in the cytosol. N-Formyl-L-glutamate amidohydrolase (EC 3.5.1.68), encoded by WP_081845701.1.
- L-Glutamate + 3-(Imidazol-4-yl)-2-oxopropyl phosphate => 2-Oxoglutarate + L-Histidinol phosphate in the cytosol. Histidinol-phosphate transaminase (EC 2.6.1.9), encoded by WP_034906725.1 or WP_051698017.1.
- H2O + L-Histidinol phosphate => L-Histidinol + Phosphate in the cytosol. Histidinol-phosphatase (EC 3.1.3.15), encoded by WP_034901188.1 or WP_034906111.1.
- H2O + L-Histidinol + 2 Nicotinamide adenine dinucleotide => 3 H+ + L-Histidine + 2 Nicotinamide adenine dinucleotide - reduced in the cytosol. Histidinol dehydrogenase (EC 1.1.1.23), encoded by WP_034900607.1.
- ATP + Alpha-D-Ribose 5-phosphate <=> AMP + H+ + 5-Phospho-alpha-D-ribose 1-diphosphate in the cytosol. Phosphoribosylpyrophosphate synthetase (EC 2.7.6.1), encoded by WP_034905696.1.
- ATP + 5-Phospho-alpha-D-ribose 1-diphosphate => Diphosphate + 1-(5-Phosphoribosyl)-ATP in the cytosol. ATP phosphoribosyltransferase (EC 2.4.2.17), encoded by WP_034900633.1.
- H2O + 1-(5-Phosphoribosyl)-ATP => H+ + Diphosphate + 1-(5-Phosphoribosyl)-AMP in the cytosol. Phosphoribosyl-ATP pyrophosphatase (EC 3.6.1.31), encoded by WP_034901897.1 or WP_034906099.1.
- H2O + 1-(5-Phosphoribosyl)-AMP => 1-(5-Phosphoribosyl)-5-[(5-phosphoribosylamino)methylideneamino]imidazole-4-carboxamide in the cytosol. Phosphoribosyl-AMP cyclohydrolase (EC 3.5.4.19), encoded by WP_034901897.1.
- 1-(5-Phosphoribosyl)-5-[(5-phosphoribosylamino)methylideneamino]imidazole-4-carboxamide <=> 5-[(5-phospho-1-deoxyribulos-1-ylamino)methylideneamino]-1-(5-phosphoribosyl)imidazole-4-carboxamide in the cytosol. 1-(5-phosphoribosyl)-5-[(5-phosphoribosylamino)methylideneamino)imidazole-4-carboxamide isomerase (EC 5.3.1.16), encoded by WP_034906107.1.
- L-Glutamine + 5-[(5-phospho-1-deoxyribulos-1-ylamino)methylideneamino]-1-(5-phosphoribosyl)imidazole-4-carboxamide => 5-Amino-1-(5-Phospho-D-ribosyl)imidazole-4-carboxamide + D-erythro-1-(Imidazol-4-yl)glycerol 3-phosphate + L-Glutamate + H+ in the cytosol. Imidazole-glycerol-3-phosphate synthase (EC 4.1.3.-), encoded by WP_034906102.1 or (WP_034906102.1 and WP_034906110.1).
- D-erythro-1-(Imidazol-4-yl)glycerol 3-phosphate => H2O + 3-(Imidazol-4-yl)-2-oxopropyl phosphate in the cytosol. Imidazoleglycerol-phosphate dehydratase (EC 4.2.1.19), encoded by WP_034906111.1.